One subsystem of Tepidimicrobiaceae_MAG_05_testmultiplegenomes (TheMEMOLab/SalmonMicrobialGenomeAtlas_SMGA), a genome-scale metabolic model of an organism or community that the file does not name: 8 reactions and 8 genes.
The model file names no subsystems; reactions are grouped by the subsystem or pathway that their identifiers have in BiGG, VMH, KEGG or MetaCyc, so a group may be only a fragment of its pathway.

reaction | equation | compartment | EC | gene rule | PMID
D Glucosamine 1 phosphate 1 6 phosphomutase | D-Glucosamine 1-phosphate <=> D-Glucosamine 6-phosphate | cytosol | 5.4.2.10 | Tepidimicrobiaceae_MAG_05__testmultiplegenomes.RAST.CDS.655 | -
D glucosamine 6 phosphate aminohydrolase ketol isomerizing | H2O + D-Glucosamine 6-phosphate => Ammonium + D-Fructose 6-phosphate | cytosol | 3.5.99.6 | Tepidimicrobiaceae_MAG_05__testmultiplegenomes.RAST.CDS.940 | -
UDP N acetylmuramate NADP plus oxidoreductase | NADP+ + UDP-N-acetylmuramate <=> H+ + UDP-N-acetyl-3-O-(1-carboxyvinyl)-D-glucosamine + NADPH | cytosol | 1.1.1.158, 1.3.1.98 | Tepidimicrobiaceae_MAG_05__testmultiplegenomes.RAST.CDS.1470 | -
Acetyl CoA D glucosamine 1 phosphate N acetyltransferase | Acetyl-CoA + D-Glucosamine 1-phosphate => H+ + CoA + N-Acetyl-D-glucosamine 1-phosphate | cytosol | 2.3.1.157 | Tepidimicrobiaceae_MAG_05__testmultiplegenomes.RAST.CDS.993 and Tepidimicrobiaceae_MAG_05__testmultiplegenomes.RAST.CDS.993 | -
UTP N acetyl alpha D glucosamine 1 phosphate uridylyltransferase | UTP + N-Acetyl-D-glucosamine 1-phosphate => Diphosphate + UDP-N-acetyl-D-glucosamine | cytosol | 2.7.7.23 | Tepidimicrobiaceae_MAG_05__testmultiplegenomes.RAST.CDS.993 and Tepidimicrobiaceae_MAG_05__testmultiplegenomes.RAST.CDS.993 | -
UDP N acetyl D glucosamine 2 epimerase | H2O + UDP-N-acetyl-D-glucosamine => UDP + N-Acetyl-D-mannosamine | cytosol | 3.2.1.183, 5.1.3.14 | Tepidimicrobiaceae_MAG_05__testmultiplegenomes.RAST.CDS.1333 or Tepidimicrobiaceae_MAG_05__testmultiplegenomes.RAST.CDS.583 | -
UDP N acetyl D glucosamine 2 epimerase | UDP-N-acetyl-D-glucosamine <=> UDP-N-acetyl-D-mannosamine | cytosol | 5.1.3.14 | Tepidimicrobiaceae_MAG_05__testmultiplegenomes.RAST.CDS.583 or Tepidimicrobiaceae_MAG_05__testmultiplegenomes.RAST.CDS.1333 | -
Phosphoenolpyruvate UDP N acetyl D glucosamine 1 carboxyvinyl transferase | Phosphoenolpyruvate + UDP-N-acetyl-D-glucosamine => Phosphate + UDP-N-acetyl-3-O-(1-carboxyvinyl)-D-glucosamine | cytosol | 2.5.1.7 | Tepidimicrobiaceae_MAG_05__testmultiplegenomes.RAST.CDS.1286 or Tepidimicrobiaceae_MAG_05__testmultiplegenomes.RAST.CDS.1320 | -

Genes: Tepidimicrobiaceae_MAG_05__testmultiplegenomes.RAST.CDS.1333, Tepidimicrobiaceae_MAG_05__testmultiplegenomes.RAST.CDS.583, Tepidimicrobiaceae_MAG_05__testmultiplegenomes.RAST.CDS.993, Tepidimicrobiaceae_MAG_05__testmultiplegenomes.RAST.CDS.1286, Tepidimicrobiaceae_MAG_05__testmultiplegenomes.RAST.CDS.1320, Tepidimicrobiaceae_MAG_05__testmultiplegenomes.RAST.CDS.940, Tepidimicrobiaceae_MAG_05__testmultiplegenomes.RAST.CDS.655, Tepidimicrobiaceae_MAG_05__testmultiplegenomes.RAST.CDS.1470

Subsystem: Amino sugar and nucleotide sugar metabolism